Fatty acid oxidation in Homo sapiens (part 3 of 3)
Subsystem of blankName (saracardoso/Metabolic_Models), a genome-scale metabolic model of Homo sapiens. It holds 455 reactions and 65 genes.

- H+ + NADPH + trans,cis,cis,cis,cis-2,12,15,18,21-tetracosapentaenoyl-CoA <-> 12,15,18,21-tetracosatetraenoyl-CoA + NADP+ in the endoplasmic reticulum. RE3173R, encoded by ELOVL1. PMID 10970790.
- (5Z,8Z,11Z,14Z,17Z)-eicosapentaenoyl-CoA + H+ + malonyl-CoA -> CO2 + CoA + 3-oxo-docosa-7,10,13,16,19-all-cis-pentaenoyl-CoA in the endoplasmic reticulum. RE3120R (EC 1.2.1.48), encoded by ELOVL5 or ELOVL1 or ELOVL6 or ELOVL2. PMID 10970790.
- H+ + NADPH + 3-oxo-docosa-7,10,13,16,19-all-cis-pentaenoyl-CoA <-> NADP+ + 3(S)-hydroxy-docosa-7,10,13,16,19-all-cis-pentaenoyl-CoA in the endoplasmic reticulum. RE3121R (EC 6.2.1.24), encoded by ELOVL1. PMID 10970790.
- 3(S)-hydroxy-docosa-7,10,13,16,19-all-cis-pentaenoyl-CoA <-> H2O + 2-trans-7,10,13,16,19-all-cis-docosahexaenoyl-CoA in the endoplasmic reticulum. RE3122R (EC 1.2.1.48), encoded by ELOVL1. PMID 10970790.
- H+ + NADPH + 2-trans-7,10,13,16,19-all-cis-docosahexaenoyl-CoA <-> (7Z,10Z,13Z,16Z,19Z)-docosapentaenoyl-CoA + NADP+ in the endoplasmic reticulum. RE3119R (EC 1.14.11.18), encoded by ELOVL1. PMID 10970790.
- (4Z,7Z,10Z,13Z,16Z,19Z)-docosahexaenoyl-CoA + 3 H+ + NADPH -> (7Z,10Z,13Z,16Z)-docosatetraenoyl-CoA + NADP+ in the cytosol. RE3147C, no gene assigned. PMID 10970790. Closed in the default model.
- (7Z,10Z,13Z,16Z)-docosatetraenoyl-CoA + malonyl-CoA -> 3-oxo-tetracosa-9,12,15,18,21-all-cis-pentaenoyl-CoA + CO2 + CoA + H+ in the cytosol. RE3148C, encoded by ELOVL5 or ELOVL4 or ELOVL6 or ELOVL2. PMID 10970790.
- (4Z,7Z,10Z,13Z,16Z,19Z)-docosahexaenoyl-CoA + 3 H+ + NADPH <-> (7Z,10Z,13Z,16Z)-docosatetraenoyl-CoA + NADP+ in the endoplasmic reticulum. RE3147R, encoded by ELOVL1. PMID 10970790.
- H+ + linoleoyl-CoA + malonyl-CoA -> CO2 + CoA + 3-oxoeicosa-cis,cis-11,14-dienoyl-CoA in the endoplasmic reticulum. RE3161R, encoded by ELOVL5 or ELOVL1 or ELOVL6 or ELOVL2. PMID 10970790.
- H+ + NADPH + 3-oxoeicosa-cis,cis-11,14-dienoyl-CoA <-> NADP+ + (3S)-hydroxy-eicosa-cis,cis-11,14-dienoyl-CoA in the endoplasmic reticulum. RE3162R, encoded by ELOVL1. PMID 10970790.
- (3S)-hydroxy-eicosa-cis,cis-11,14-dienoyl-CoA <-> H2O + trans,cis,cis-2,11,14-eicosatrienoyl-CoA in the endoplasmic reticulum. RE3163R, encoded by ELOVL1. PMID 10970790.
- H+ + NADPH + trans,cis,cis-2,11,14-eicosatrienoyl-CoA <-> (11Z,14Z)-eicosadienoyl-CoA + NADP+ in the endoplasmic reticulum. RE3164R, encoded by ELOVL1. PMID 10970790.
- dihomo-gamma-linolenoyl-CoA + H+ + malonyl-CoA -> CO2 + CoA + 3-oxo-docosa-cis,cis,cis-10,13,16-trienoyl-CoA in the endoplasmic reticulum. RE3165R, encoded by ELOVL5 or ELOVL1 or ELOVL6 or ELOVL2. PMID 10970790.
- H+ + NADPH + 3-oxo-docosa-cis,cis,cis-10,13,16-trienoyl-CoA <-> NADP+ + 3(S)-hydroxy-10,13,16-all-cis-docosatrienoyl-CoA in the endoplasmic reticulum. RE3166R (EC 6.2.1.3), encoded by ELOVL1. PMID 10970790.
- 3(S)-hydroxy-10,13,16-all-cis-docosatrienoyl-CoA <-> H2O + trans,cis,cis,cis-2,10,13,16-docosatetraenoyl-CoA in the endoplasmic reticulum. RE3167R (EC 1.3.1.70), encoded by ELOVL1. PMID 10970790.
- H+ + NADPH + trans,cis,cis,cis-2,10,13,16-docosatetraenoyl-CoA <-> 10,13,16-docosatrienoyl-CoA + NADP+ in the endoplasmic reticulum. RE3168R (EC 2.3.1.16), encoded by ELOVL1. PMID 10970790.
- tiglyl-CoA [mitochondria] <-> tiglyl-CoA [cytosol]. Transport of 2-Methylcrotonoyl Coenzyme A into Cytosol, encoded by DBI. PMID 20511713, 11859412, 16908521, 8001684.
- (R)-3-hydroxybutanoyl-CoA [mitochondria] <-> (R)-3-hydroxybutanoyl-CoA [cytosol]. Transport of (R)-3-Hydroxybutanoyl Coenzyme A into Cytosol, encoded by DBI. PMID 20511713, 11859412, 16908521, 8001684.
- Decenoyl Carnitine [cytosol] -> Decenoyl Carnitine [extracellular]. Transport of Decenoyl Carnitine into Extra Cellular Space, no gene assigned. PMID 19720082. Closed in the default model.
- O-butanoylcarnitine [cytosol] -> O-butanoylcarnitine [extracellular]. Transport of Butyryl Carnitine into the Extra Cellular Space (EC 1.1.1.62), no gene assigned. PMID 19720082. Closed in the default model.
- Octenoyl Carnitine [cytosol] -> Octenoyl Carnitine [extracellular]. Transport of Octenoyl Carnitine into the Extra Cellular Space, no gene assigned. PMID 12828998. Closed in the default model.
- L-octanoylcarnitine [cytosol] -> L-octanoylcarnitine [extracellular]. Transport of Octanoyl Carnitine into the Extra Cellular Space, no gene assigned. PMID 19720082. Closed in the default model.
- decanoic acid [cytosol] <-> decanoic acid [endoplasmic reticulum]. Transport of Decanoate (N-C10:0) into the E.R. by Diffusion, no gene assigned. PMID 20086080, 16829065, 19801636, 10446294.
- H+ + NADPH + O2 + decanoic acid -> H2O + NADP+ + W-Hydroxydecanoicacid in the endoplasmic reticulum. Fatty Acid Omega Oxidation (Mc10->W-Ohmc10), Endoplasmatic Reticulum, encoded by CYP4F2 and CYP4F3.
- W-Hydroxydecanoicacid [endoplasmic reticulum] <-> W-Hydroxydecanoicacid [cytosol]. Transport of W-Hydroxydecanoic Acid by Diffusion, no gene assigned. PMID 10331655, 11478366.
- H2O + 2 NAD+ + W-Hydroxydecanoicacid -> 3 H+ + 2 NADH + Sebacicacid in the cytosol. Fatty Acid Omega Oxidation (W-Ohmc10->Dc10), encoded by ALDH3A2 and ADH5.
- ATP + CoA + Sebacicacid -> AMP + PPi + Sebacoyl Coenzyme A in the cytosol. Activation of Sebacic Acidd, no gene assigned. PMID 16103133. Closed in the default model.
- Sebacicacid [peroxisome] <-> Sebacicacid [cytosol]. Transport of Sebacic Acid into Cytosol (Diffusion), no gene assigned. PMID 20086080, 16829065, 19801636, 10446294.
- Dodecenoyl Carnitine [cytosol] -> Dodecenoyl Carnitine [extracellular]. Transport of Dodecenoyl Carnitine into Extra Cellular Space, no gene assigned. PMID 20026021. Closed in the default model.
- Decadienoyl Carnitine [cytosol] -> Decadienoyl Carnitine [extracellular]. Transport of Decadienoyl Carnitine into the Extra Cellular Space, no gene assigned. PMID 21215187. Closed in the default model.
- ATP [cytosol] + cis-erucic acid [extracellular] + CoA [cytosol] -> AMP [cytosol] + PPi [cytosol] + 13-Docosenoyl Coenzyme A [cytosol]. Absorption Or Uptake of 13-Docosenoic Acid into Cells, encoded by SLC27A5 or SLC27A6 or SLC27A1 or SLC27A2 or SLC27A3 or SLC27A4. PMID 16868315, 17901542, 16357361, 17495600.
- behenic acid [cytosol] <-> behenic acid [endoplasmic reticulum]. Transport of Docosanoic Acid by Diffusion, no gene assigned. PMID 10331655, 11478365.
- behenic acid + 2 H+ + 3 NADPH + 3 O2 -> 4 H2O + 3 NADP+ + Docosanedioicacid in the endoplasmic reticulum. Fatty Acid Omega Oxidation by Hydroxylases (C22->C22Dc), Endoplasmatic Reticulum, encoded by CYP4F2 and CYP4F3. PMID 15716582, 19783438. Closed in the default model.
- Docosanedioicacid [endoplasmic reticulum] -> Docosanedioicacid [cytosol]. Transport of Docosanedioic Acid by Diffusion, no gene assigned. PMID 10331655, 11478366. Closed in the default model.
- Docosanedioicacid [cytosol] <-> Docosanedioicacid [extracellular]. Excretion of Docosanedioic Acid, no gene assigned. PMID 15716582.
- behenic acid + NADPH + O2 -> H2O + NADP+ + W-Hydroxydocosanoicacid in the endoplasmic reticulum. Fatty Acid Omega Oxidation (C22->W-Ohc22), Endoplasmatic Reticulum, encoded by CYP4F2 and CYP4F3. PMID 15716582, 19783438.
- W-Hydroxydocosanoicacid [endoplasmic reticulum] <-> W-Hydroxydocosanoicacid [cytosol]. Transport of W-Hydroxydocosanoic Acid by Diffusion, no gene assigned. PMID 10331655, 11478366.
- H2O + 2 NAD+ + W-Hydroxydocosanoicacid -> 2 H+ + 2 NADH + Docosanedioicacid in the cytosol. Fatty Acid Omega Oxidation (W-Ohc22->C22Dc), encoded by ALDH3A2 and ADH5. PMID 15716582.
- (2E)-decenoyl-CoA + CoA + H2O + NAD+ -> acetyl-CoA + H+ + NADH + octanoyl-CoA in the peroxisome. Fatty Acid Beta Oxidation (C10:1->C8:0), Peroxisomal, encoded by ACAA1 and EHHADH and HSD17B4. PMID 20558530.
- (2E)-dodecenoyl-CoA + CoA + H2O + NAD+ -> acetyl-CoA + decanoyl-CoA + H+ + NADH in the peroxisome. Fatty Acid Beta Xoidation (C12:1->C10), Peroxisomal, encoded by ACAA1 and EHHADH and HSD17B4. PMID 10709653, 11296696, 11330072, 16766224.
- 2-hydroxyphytanoyl-CoA + H2O + NADP+ -> formyl-CoA + 2 H+ + NADPH + pristanic acid in the peroxisome. Fatty Acid Alpha Oxidation (2-Hydroxyphytanoyl Coenzyme A) (NADP), Peroxisomal, encoded by ALDH3A2 and HACL1. PMID 11356164, 8144536.
- 2-hydroxyphytanoyl-CoA + H2O + NAD+ -> formyl-CoA + 2 H+ + NADH + pristanic acid in the peroxisome. Fatty Acid Alpha Oxidation (2-Hydroxyphytanoyl Coenzyme A) (NAD), Peroxisomal, encoded by ALDH3A2 and HACL1. PMID 11591435.
- H+ + NADPH + O2 + palmitate -> H2O + NADP+ + 16-hydroxyhexadecanoic acid in the endoplasmic reticulum. Fatty Acid Omega Oxidation (C16->W-Ohc16), Endoplasmatic Reticulum, encoded by CYP4F2 and CYP4F3. PMID 4703570, 9827430, 15060085. Closed in the default model.
- 16-hydroxyhexadecanoic acid [endoplasmic reticulum] -> 16-hydroxyhexadecanoic acid [cytosol]. Transport of W-Hydroxypalmitic Acid by Diffusion, no gene assigned. PMID 10331655, 11478366. Closed in the default model.
- 16-hydroxyhexadecanoic acid + H2O + 2 NAD+ -> 3 H+ + 2 NADH + Hexadecanediocacid in the cytosol. Fatty Acid Omega Oxidation (W-Ohc16->C16Dc), encoded by ALDH3A2 and ADH5. PMID 15060085, 4062873.
- Hexadecanediocacid [cytosol] <-> Hexadecanediocacid [endoplasmic reticulum]. Transport of Hexadecanedioc Acid by Diffusion, no gene assigned. PMID 10331655, 11478366.
- ATP + CoA + Hexadecanediocacid -> AMP + PPi + Hexadecanedioyl Coenzyme A in the endoplasmic reticulum. Fatty Acid Activation (C16Dc), Endoplasmatic Reticulum, encoded by ACSL5. PMID 15060085, 4062873.
- Hexadecanedioyl Coenzyme A [endoplasmic reticulum] <-> Hexadecanedioyl Coenzyme A [cytosol]. Transport of Hexadecanedioyl Coa, encoded by DBI. PMID 20511713, 11859412, 16908521, 8001684.
- Hexadecanedioyl Coenzyme A [endoplasmic reticulum] -> Hexadecanedioyl Coenzyme A [peroxisome]. Transport of Hexadecanedioyl Coa, encoded by DBI. PMID 20511713, 11859412, 16908521, 8001684.
- CoA + H2O + NAD+ + O2 + Hexadecanedioyl Coenzyme A -> acetyl-CoA + H+ + H2O2 + NADH + Tetradecanedioyl Coenzyme A in the peroxisome. Fatty Acid Beta Oxidation (C16Dc->C14Dc), Peroxisomal, encoded by ACAA1 and EHHADH and HSD17B4 and ACOX1. PMID 15060085, 9827430.
- CoA + H2O + NAD+ + O2 + Tetradecanedioyl Coenzyme A -> acetyl-CoA + H+ + H2O2 + NADH + Dodecanedioyl Coenzyme A in the peroxisome. Fatty Acid Beta Oxidation (C14Dc->C12Dc), Peroxisomal, encoded by ACAA1 and EHHADH and HSD17B4 and ACOX1. PMID 15060085, 9827430, 12651823.
- H2O + Dodecanedioyl Coenzyme A -> CoA + H+ + Dodecanedioic Acid in the peroxisome. Thioesterification of Dodecanedioyl Coenzyme A for Release into Cytosol, encoded by ACOT8. PMID 15007068, 18538142, 16141203.
- Dodecanedioic Acid [peroxisome] <-> Dodecanedioic Acid [cytosol]. Transport of Dodecanedioic Acid by Diffusion, no gene assigned. PMID 20086080, 16829065, 19801636, 10446294.
- ATP + CoA + Dodecanedioic Acid -> AMP + PPi + Dodecanedioyl Coenzyme A in the cytosol. Activation of Dodecanedioic Acid, no gene assigned. PMID 16103133. Closed in the default model.
- CoA + H2O + NAD+ + O2 + Dodecanedioyl Coenzyme A -> acetyl-CoA + H+ + H2O2 + NADH + Sebacoyl Coenzyme A in the peroxisome. Fatty Acid Beta Oxidation (C12Dc->C10Dc), Peroxisomal, encoded by ACAA1 and EHHADH and HSD17B4 and ACOX1. PMID 15060085, 9827430, 20543534. Closed in the default model.
- CoA + H2O + NAD+ + O2 + Sebacoyl Coenzyme A -> acetyl-CoA + H+ + H2O2 + NADH + Suberyl Coenzyme A in the peroxisome. Fatty Acid Beta Oxidation (C10Dc->C8Dc), encoded by ACAA1 and EHHADH and HSD17B4 and ACOX1. PMID 15060085, 9827430. Closed in the default model.
- CoA + H2O + NAD+ + O2 + Suberyl Coenzyme A -> acetyl-CoA + H+ + H2O2 + NADH + Adipoyl Coenzyme A in the peroxisome. Fatty Acid Beta Oxidation (C8Dc->C6Dc), Peroxisomal, encoded by ACAA1 and EHHADH and HSD17B4 and ACOX1. PMID 15060085, 9827430. Closed in the default model.
- L-carnitine + Adipoyl Coenzyme A <-> CoA + Adipoyl Carnitine in the peroxisome. Production of Adipoyl Carnitine, encoded by CROT. PMID 15060085, 18264800, 20560540.
- H2O + Adipoyl Coenzyme A -> CoA + H+ + Adipic Acid in the peroxisome. Thioesterification of Adipoyl Coenzyme A for Release into Cytosol, encoded by ACOT8. PMID 15007068, 18538142, 16141203.
- Adipic Acid [peroxisome] <-> Adipic Acid [cytosol]. Transport into Cytosol (Diffusion), no gene assigned. PMID 20086080, 16829065, 19801636, 10446294.
- ATP + CoA + Adipic Acid -> AMP + PPi + Adipoyl Coenzyme A in the cytosol. Activation of Adipic Acid for Formation of Adipoyl Carnitine, no gene assigned. PMID 16103133. Closed in the default model.
- CoA + H2O + NAD+ + O2 + Adipoyl Coenzyme A -> acetyl-CoA + H+ + H2O2 + NADH + succinyl-CoA in the peroxisome. Fatty Acid Beta Oxidation (C6Dc->C4Dc), Peroxisomal, encoded by ACAA1 and EHHADH and HSD17B4 and ACOX1. PMID 15060085, 9827430. Closed in the default model.
- L-carnitine + succinyl-CoA <-> CoA + Succinyl Carnitine in the peroxisome. Production of Succinyl Carnitine, encoded by CROT. PMID 15060085, 18264800, 20560540.
- H2O + succinyl-CoA -> CoA + H+ + succinate in the peroxisome. Thioesterification of Succinyl Coenzyme A for Release into Cytosol, encoded by ACOT8 or ACOT4. PMID 15007068, 18538142, 16141203.
- H2O + O2 + Adipoyl Coenzyme A -> H2O2 + 3-Hydroxy-Adipoyl Coenzyme A in the peroxisome. Formation of 3-Hydroxy-Adipoyl Coa (EC 1.3.3.6, 4.2.1.17), encoded by (EHHADH and ACOX1) or (ECH1 and ACOX1). PMID 2739576. Closed in the default model.
- H2O + 3-Hydroxy-Adipoyl Coenzyme A -> CoA + H+ + 3-Hydroxy-Adipate in the peroxisome. Formation of 3-Hydroxy-Adipate, no gene assigned. PMID 2739576. Closed in the default model.
- H2O + Suberyl Coenzyme A -> CoA + H+ + Suberic Acid in the peroxisome. Thioesterification of Suberyl Coenzyme A for Release into Cytosol, encoded by ACOT8. PMID 15007068, 18538142, 16141203.
- Suberic Acid [peroxisome] <-> Suberic Acid [cytosol]. Transport of Suberic Acid into Cytosol (Diffusion), no gene assigned. PMID 20086080, 16829065, 19801636, 10446294.
- ATP + CoA + Suberic Acid -> AMP + PPi + Suberyl Coenzyme A in the cytosol. Activation of Suberic Acid for Formation of Suberyl Carnitine, no gene assigned. PMID 16103133. Closed in the default model.
- L-carnitine + Suberyl Coenzyme A <-> CoA + Suberyl Carnitine in the peroxisome. Production of Suberyl Carnitine, encoded by CROT. PMID 15060085, 18264800, 20560540.
- H2O + O2 + Suberyl Coenzyme A -> H2O2 + 3-Hydoxy-Suberyl Coenzyme A in the peroxisome. Formation of 3-Hydoxy-Suberyl Coa (EC 1.3.3.6, 4.2.1.17), encoded by (EHHADH and ACOX1) or (ECH1 and ACOX1). Closed in the default model.
- H2O + 3-Hydoxy-Suberyl Coenzyme A -> CoA + H+ + 3-Hydoxy-Suberic Acid in the peroxisome. Formation of 3-Hydoxy-Suberic Acid, no gene assigned. Closed in the default model.
- L-carnitine + Sebacoyl Coenzyme A <-> CoA + Sebacoyl Carnitine in the peroxisome. Production of Sebacoyl Carnitine, encoded by CROT. PMID 15060085, 18264800, 20560540.
- H2O + Sebacoyl Coenzyme A -> CoA + H+ + Sebacicacid in the peroxisome. Thioesterification of Sebacoylcoa for Release into Cytosol, encoded by ACOT8. PMID 15007068, 18538142, 16141203.
- H2O + O2 + Sebacoyl Coenzyme A -> H2O2 + 3-Hydroxy-Sebacoyl Coenzyme A in the peroxisome. Formation of 3-Hydroxy-Sebacoyl Coa (EC 1.3.3.6, 4.2.1.17), encoded by (EHHADH and ACOX1) or (ECH1 and ACOX1). PMID 8295400, 14708889, 1444166. Closed in the default model.
- H2O + 3-Hydroxy-Sebacoyl Coenzyme A -> CoA + H+ + 3-Hydroxy-Sebacic Acid in the peroxisome. Formation of 3-Hydroxy-Sebacic Acid, no gene assigned. PMID 8295400, 14708889, 1444166. Closed in the default model.
- L-carnitine + Dodecanedioyl Coenzyme A <-> CoA + Dodecanedioyl Carnitine in the peroxisome. Production of Dodecanedioyl Carnitine, encoded by CROT. PMID 15060085, 18264800, 20560540.
- CoA + FAD + H2O + heptadecanoyl-CoA + NAD+ -> acetyl-CoA + FADH2 + H+ + NADH + pentadecanoyl-CoA in the mitochondria. Fatty Acid Beta Oxidation (C17->C15), Mitochondrial, encoded by ACADVL and HADHA and HADHB. PMID 18391478.
- 6 CoA + 6 FAD + 6 H2O + 6 NAD+ + pentadecanoyl-CoA -> 6 acetyl-CoA + 6 FADH2 + 6 H+ + 6 NADH + propanoyl-CoA in the mitochondria. Beta Oxidation of Long Chain Fatty Acid (Odd Chain) (EC 1.3.99.3), encoded by ACADM or ACADS. PMID 2565344.
- CoA + FAD + H2O + NAD+ + pentadecanoyl-CoA -> acetyl-CoA + FADH2 + H+ + NADH + Tridecanoyl Coenzyme A in the mitochondria. Fatty Acid Beta Oxidation (C15->C13), Mitochondrial, encoded by ACADVL and HADHA and HADHB. PMID 18391478.
- CoA + FAD + H2O + NAD+ + Tridecanoyl Coenzyme A -> acetyl-CoA + FADH2 + H+ + NADH + Undecanoyl Coenzyme A in the mitochondria. Fatty Acid Beta Oxidation (C13->C11), Mitochondrial, encoded by ACADVL and HADHA and HADHB. PMID 18391478.
- CoA + FAD + H2O + NAD+ + Undecanoyl Coenzyme A -> acetyl-CoA + FADH2 + H+ + NADH + Nonanoyl Coenzyme A in the mitochondria. Fatty Acid Beta Oxidation (C11->C9), Mitochondrial, encoded by ACADM and ECHS1 and HADH and ACAA2. PMID 18391478.
- CoA + FAD + H2O + NAD+ + Nonanoyl Coenzyme A -> acetyl-CoA + FADH2 + H+ + NADH + Heptanoyl Coenzyme A in the mitochondria. Fatty Acid Beta Oxidation (C9->C7), Mitochondrial, encoded by ACADM and ECHS1 and HADH and ACAA2. PMID 18391478.
- CoA + FAD + H2O + NAD+ + Heptanoyl Coenzyme A -> acetyl-CoA + FADH2 + H+ + NADH + Pentanoyl Coenzyme A in the mitochondria. Fatty Acid Beta Oxidation (C7->C5), Mitochondrial, encoded by ACADM and ECHS1 and HADH and ACAA2. PMID 18391478.
- CoA + FAD + H2O + NAD+ + Pentanoyl Coenzyme A -> acetyl-CoA + FADH2 + H+ + NADH + propanoyl-CoA in the mitochondria. Fatty Acid Beta Oxidation (C5->C3), Mitochondrial, encoded by ACADS and ECHS1 and HADH and ACAA2. PMID 10200137.
- CoA + FAD + H2O + linoleoyl-CoA + NAD+ -> acetyl-CoA + FADH2 + H+ + NADH + 7,10-Hexadecadienoyl Coenzyme A in the mitochondria. Fatty Acid Beta Oxidation (C18:2->C16:2), Mitochondrial, encoded by ACADVL and HADHA and HADHB.
- CoA + FAD + H2O + NAD+ + 7,10-Hexadecadienoyl Coenzyme A -> acetyl-CoA + FADH2 + H+ + NADH + 5,8-Tetradecadienoyl Coenzyme A in the mitochondria. Fatty Acid Beta Oxidation (C16:2->C14:2), Mitochondrial, encoded by ACADVL and HADHA and HADHB. PMID 20195903, 20490924, 17143551.
- FAD + H2O + linoleoyl-CoA -> FADH2 + 3-Hydroxyoctadecadienoyl Coenzyme A in the mitochondria. Fatty Acid Beta Oxidation (C18:2->C18:2Oh), Mitochondrial, encoded by ACADVL and HADHA. PMID 9510849.
- 3-Hydroxyoctadecadienoyl Coenzyme A [mitochondria] <-> 3-Hydroxyoctadecadienoyl Coenzyme A [cytosol]. Transport of 3-Hydroxyoctadecadienoyl Coenzyme A from Mitochondria into Cytosol, encoded by DBI. PMID 20511713, 11859412, 16908521, 8001684.
- (4Z,7Z,10Z,13Z,16Z)-docosapentaenoyl-CoA + FAD -> FADH2 + 2,4,7,10,13,16-Docosahexenoyl Coenzyme A in the mitochondria. Fatty Acid Beta Oxidation (C22:5->C22:6), Mitochondrial, encoded by ACADVL. PMID 17374501.
- H+ + NADPH + 2,4,7,10,13,16-Docosahexenoyl Coenzyme A -> NADP+ + 3,7,10,13,16-Docosapentenoyl Coenzyme A in the mitochondria. Fatty Acid Beta Oxidation (C22:6->C22:5), Mitochondrial, encoded by DECR1. PMID 7818482.
- 3,7,10,13,16-Docosapentenoyl Coenzyme A -> 2,7,10,13,16-Docosapentenoyl Coenzyme A in the mitochondria. Isomerization (C22:5), Mitochondrial, encoded by ECI1. PMID 15351645.
- CoA + H2O + NAD+ + 2,7,10,13,16-Docosapentenoyl Coenzyme A -> acetyl-CoA + H+ + NADH + 5,8,11,14-Eicosatetraenoyl Coenzyme A in the mitochondria. Fatty Acid Beta Oxidation (C22:5->C20:4), Mitochondrial, encoded by HADHA and HADHB. PMID 20195903, 20490924, 17143551.
- CoA + FAD + H2O + NAD+ + 5,8,11,14-Eicosatetraenoyl Coenzyme A -> acetyl-CoA + FADH2 + H+ + NADH + 3,6,9,12-Octadecatetraenoyl Coenzyme A in the mitochondria. Fatty Acid Beta Oxidation (C20:4->C18:4), Mitochondrial, encoded by ACADVL and HADHA and HADHB. PMID 20195903, 20490924, 17143551.
- 3,6,9,12-Octadecatetraenoyl Coenzyme A -> 2,6,9,12-Octadecatetraenoyl Coenzyme A in the mitochondria. Isomerization of (C18:4), Mitochondrial, encoded by ECI1. PMID 15351645.
- CoA + H2O + NAD+ + 2,6,9,12-Octadecatetraenoyl Coenzyme A -> acetyl-CoA + H+ + NADH + 4,7,10-Hexadecatrienoyl Coenzyme A in the mitochondria. Fatty Acid Beta Oxidation (C18:4->C16:3), Mitochondrial, encoded by HADHA and HADHB. PMID 20195903, 20490924, 17143551.
- (4Z,7Z,10Z,13Z,16Z,19Z)-docosahexaenoyl-CoA + FAD -> FADH2 + 2,4,7,10,13,16,19-Docosaheptenoyl Coenzyme A in the mitochondria. Fatty Acid Beta Oxidation (C22:6->C22:7), Mitochondrial, encoded by ACADVL. PMID 17374501.
- H+ + NADPH + 2,4,7,10,13,16,19-Docosaheptenoyl Coenzyme A -> NADP+ + 3,7,10,13,16,19-Docosahexenoyl Coenzyme A in the mitochondria. Fatty Acid Beta Oxidation (C22:7->C22:6), Mitochondrial, encoded by DECR1. PMID 7818482.
- 3,7,10,13,16,19-Docosahexenoyl Coenzyme A -> 2,7,10,13,16,19-Docosahexenoyl Coenzyme A in the mitochondria. Isomerization (C22:6), Mitochondrial, encoded by ECI1. PMID 15351645.
- CoA + H2O + NAD+ + 2,7,10,13,16,19-Docosahexenoyl Coenzyme A -> acetyl-CoA + H+ + NADH + 5,8,11,14,17-Eicosapentenoyl Coenzyme A in the mitochondria. Fatty Acid Beta Oxidation (C22:6->C20:5), Mitochondrial, encoded by ACADVL and HADHA and HADHB. PMID 20195903, 20490924, 17143551.
- CoA + FAD + H2O + NAD+ + 5,8,11,14,17-Eicosapentenoyl Coenzyme A -> acetyl-CoA + FADH2 + H+ + NADH + 3,6,9,12,15-Octadecapentenoyl Coenzyme A in the mitochondria. Fatty Acid Beta Oxidation (C20:5->C18:5), Mitochondrial, encoded by ACADVL and HADHA and HADHB. PMID 20195903, 20490924, 17143551.
- 3,6,9,12,15-Octadecapentenoyl Coenzyme A -> 2,6,9,12,15-Octadecapentenoyl Coenzyme A in the mitochondria. Isomerization (C18:5), Mitochondrial, encoded by ECI1. PMID 15351645.
- CoA + H2O + NAD+ + 2,6,9,12,15-Octadecapentenoyl Coenzyme A -> acetyl-CoA + H+ + NADH + 4,7,10,13-Hexadecatetraenoyl Coenzyme A in the mitochondria. Fatty Acid Beta Oxidation (C18:5->C16:4), Mitochondrial, encoded by ACADVL and HADHA and HADHB. PMID 20195903, 20490924, 17143551.
- H2O + 5,8,11,14,17-Eicosapentenoyl Coenzyme A -> CoA + H+ + 5,8,11,14,17-Eicosapentenoic Acid in the mitochondria. Hydrolysis of 5, 8, 11, 14, 17-Eicosapentenoylcoa to 5, 8, 11, 14, 17-Eicosapentenoic Acid (EC 3.1.2.2), encoded by ACOT7 or ACOT8 or ACOT13 or ACOT2. PMID 11755680.
- (15Z)-tetracosenoyl-CoA + CoA + H2O + NAD+ + O2 -> acetyl-CoA + H+ + H2O2 + NADH + 13-Docosenoyl Coenzyme A in the peroxisome. Fatty Acid Beta Oxidation (C24:1->C22:1), Peroxisomal, encoded by ACAA1 and EHHADH and HSD17B4 and ACOX1. PMID 20626744. Closed in the default model.
- CoA + H2O + NAD+ + O2 + 13-Docosenoyl Coenzyme A -> acetyl-CoA + H+ + H2O2 + NADH + 11-Eicosenoyl Coenzyme A in the peroxisome. Fatty Acid Beta Oxidation (C22:1->C20:1), Peroxisomal, encoded by ACAA1 and EHHADH and HSD17B4 and ACOX1. PMID 20626744.
- CoA + H2O + NAD+ + O2 + 11-Eicosenoyl Coenzyme A -> acetyl-CoA + H+ + H2O2 + NADH + 9-Octadecenoyl Coenzyme A in the peroxisome. Fatty Acid Beta Xoidation (C20:1->C18:1), Peroxisomal, encoded by ACAA1 and EHHADH and HSD17B4 and ACOX1. PMID 20626744, 3821403.
- CoA + H2O + NAD+ + O2 + 9-Octadecenoyl Coenzyme A -> acetyl-CoA + H+ + H2O2 + NADH + 7-Hexadecenoyl Coenzyme A in the peroxisome. Fatty Acid Beta Xoidation (C18:1->C16:1), Peroxisomal, encoded by ACAA1 and EHHADH and HSD17B4 and ACOX1. PMID 10709653, 11296696, 11330072, 16766224, 3821403.
- CoA + H2O + NAD+ + O2 + 7-Hexadecenoyl Coenzyme A -> acetyl-CoA + H+ + H2O2 + NADH + 5-Tetradecenoyl Coenzyme A in the peroxisome. Fatty Acid Beta Xoidation (C16:1->C14:1), Peroxisomal, encoded by ACAA1 and EHHADH and HSD17B4 and ACOX1. PMID 10709653, 11296696, 11330072, 16766224.
- CoA + H2O + NAD+ + O2 + 5-Tetradecenoyl Coenzyme A -> (3Z)-dodecenoyl-CoA + acetyl-CoA + H+ + H2O2 + NADH in the peroxisome. Fatty Acid Beta Xoidation (C14:1->C12:1), Peroxisomal, encoded by ACAA1 and EHHADH and HSD17B4 and ACOX1. PMID 10709653, 11296696, 11330072, 16766224.
- 3-methylcrotonyl-CoA + H2O -> 3-Hydroxyisovaleryl Coenzyme A in the mitochondria. Fatty Acid Beta Oxidation (C5->C5Oh), Mitochondrial, no gene assigned. PMID 8582058.
- 3-Hydroxyisovaleryl Coenzyme A [mitochondria] <-> 3-Hydroxyisovaleryl Coenzyme A [cytosol]. Transport of 3-Hydroxyisovalerylcoa from Mitochondria into the Cytosol, encoded by DBI. PMID 20511713, 11859412, 16908521, 8001684.
- (6Z,9Z)-octadecadienoyl-CoA + CoA + FAD + H2O + NAD+ -> acetyl-CoA + FADH2 + H+ + NADH + Trans7,10-Hexadecadienoyl Coenzyme A in the mitochondria. Fatty Acid Beta Oxidation Trans (C18:2->C16:2), Mitochondrial, encoded by ACADVL and HADHA and HADHB. PMID 20195903, 20490924, 17143551.
- FAD + H2O + Trans7,10-Hexadecadienoyl Coenzyme A -> FADH2 + 3-Hydroxy Trans7,10-Hexadecadienoyl Coenzyme A in the mitochondria. Fatty Acid Beta Oxidation (C16:2->C16:2Oh), Mitochondrial, encoded by ACADVL and HADHA. PMID 21281499.
- 3-Hydroxy Trans7,10-Hexadecadienoyl Coenzyme A [mitochondria] <-> 3-Hydroxy Trans7,10-Hexadecadienoyl Coenzyme A [cytosol]. Transport of 3-Hydroxy Trans7, 10-Hexadecadienoylcoa from Mitochondria into Cytosol, encoded by DBI. PMID 20511713, 11859412, 16908521, 8001684.
- CoA + FAD + H2O + NAD+ + Trans7,10-Hexadecadienoyl Coenzyme A -> acetyl-CoA + FADH2 + H+ + NADH + Trans5,8Tetradecadienoyl Coenzyme A in the mitochondria. Fatty Acid Beta Oxidation Trans (C16:2->C14:2), Mitochondrial, encoded by ACADVL and HADHA and HADHB. PMID 20195903, 20490924, 17143551.
- FAD + H2O + Trans5,8Tetradecadienoyl Coenzyme A -> FADH2 + 3-Hydroxy Trans5,8Tetradecadienoyl Coenzyme A in the mitochondria. Fatty Acid Beta Oxidation (C14:2->C14:2Oh), Mitochondrial, encoded by ACADVL and HADHA. PMID 21281499.
- 3-Hydroxy Trans5,8Tetradecadienoyl Coenzyme A [mitochondria] <-> 3-Hydroxy Trans5,8Tetradecadienoyl Coenzyme A [cytosol]. Transport of 3-Hydroxytetradeca Dienoyl Coenzyme A from Mitochondria into Cytosol, encoded by DBI. PMID 20511713, 11859412, 16908521, 8001684.
- CoA + FAD + H2O + NAD+ + Trans5,8Tetradecadienoyl Coenzyme A -> acetyl-CoA + FADH2 + H+ + NADH + Trans3,6Dodecadienoyl Coenzyme A in the mitochondria. Fatty Acid Beta Oxidation Trans (C14:2->C12:2), Mitochondrial, encoded by ACADVL and HADHA and HADHB. PMID 20195903, 20490924, 17143551.
- Trans3,6Dodecadienoyl Coenzyme A -> Trans2,6Dodecadienoyl Coenzyme A in the mitochondria. Isomerization Trans (C12:2), Mitochondrial, encoded by ECI1. PMID 15351645.
- CoA + H2O + NAD+ + Trans2,6Dodecadienoyl Coenzyme A -> acetyl-CoA + H+ + NADH + Trans4Decenoyl Coenzyme A in the mitochondria. Fatty Acid Beta Oxidation Trans (C12:2->C10:1), Mitochondrial, encoded by ECHS1 and HADH and ACAA2. PMID 20195903, 20490924, 17143551.
- FAD + Trans4Decenoyl Coenzyme A -> FADH2 + Cis2Trans4Decadienoyl Coenzyme A in the mitochondria. Fatty Acid Beta Oxidation Trans (C10:1->C10:2), Mitochondrial, encoded by ACADM. PMID 15337167.
- H+ + NADPH + Cis2Trans4Decadienoyl Coenzyme A -> NADP+ + trans-3-decenoyl-CoA in the mitochondria. Fatty Acid Beta Oxidation Trans (C10:2->C10:1), Mitochondrial, encoded by DECR1. PMID 7818482.
- H2O + Trans7,10-Hexadecadienoyl Coenzyme A -> CoA + H+ + 7Z,10Z-Hexadecadienoic Acid in the mitochondria. Hydrolysis of Trans7, 10-Hexadecadienoylcoa to 7Z, 10Z-Hexadecadienoic Acid (EC 3.1.2.2), encoded by ACOT7 or ACOT8 or ACOT13 or ACOT2. PMID 11755680.
- glutaryl-CoA [mitochondria] <-> glutaryl-CoA [cytosol]. Transport of Glutaryl Coenzyme A from Mitochondria into Cytosol, encoded by DBI. PMID 20511713, 11859412, 16908521, 8001684.
- isovaleryl-CoA [mitochondria] -> isovaleryl-CoA [cytosol]. Transport of Isovaleryl Coenzyme A from Mitochondria into Cytosol, encoded by DBI. PMID 20511713, 11859412, 16908521, 8001684.
- ATP [cytosol] + cis-vaccenic acid [extracellular] + CoA [cytosol] -> AMP [cytosol] + PPi [cytosol] + 11-Octadecenoyl Coenzyme A [cytosol]. Uptake of Vaccenic Acid, encoded by SLC27A5 or SLC27A6 or SLC27A1 or SLC27A2 or SLC27A3 or SLC27A4. PMID 16868315, 17901542, 16357361, 17495600. Closed in the default model.
- 3-Hydroxy-Octadecenoyl Carnitine [cytosol] -> 3-Hydroxy-Octadecenoyl Carnitine [extracellular]. Transport of 3-Hydroxy-Octadecenoyl Carnitine into Extra Cellular Space, no gene assigned. PMID 19720082. Closed in the default model.
- ATP + CoA + succinate -> AMP + PPi + succinyl-CoA in the cytosol. Activation of Succinate, no gene assigned. PMID 16103133.
- tetradecenoylcarnitine(5) [cytosol] -> tetradecenoylcarnitine(5) [extracellular]. Transport of Myristoyl Carnitine into Extra Cellular Space, no gene assigned. PMID 19720082. Closed in the default model.
- Tetradecenoyl Carnitine [cytosol] -> Tetradecenoyl Carnitine [extracellular]. Transport of Tetradecenoyl Carnitine into Extra Cellular Space, no gene assigned. PMID 19720082. Closed in the default model.
- (11Z,14Z)-eicosadienoyl-CoA + H2O -> CoA + H+ + Cis,Cis-11,14-Eicosadienoic Acid in the cytosol. Acylcoa Hydrolase, Cis, Cis-11, 14-Eicosadienoyl Coenzyme A (EC 3.1.2.2), no gene assigned.
- H2O + hexanoyl-CoA -> CoA + H+ + Hexanoate (N-C6:0) in the cytosol. Acylcoa Hydrolase, Cytosolic (EC 3.1.2.2), no gene assigned. Closed in the default model.
- H2O + Tetradecadienoyl Coenzyme A -> CoA + H+ + Cia-5,8, Tetradecadienoic Acid in the cytosol. Hydrolysis of Tetradecadienoyl Coenzyme A to Cis-5, 8-Tetradecadienoic Acid (EC 3.1.2.2), no gene assigned. Closed in the default model.
- H2O + Tetradecenoyl Coenzyme A (N-C14:1) -> (9E)-tetradecenoic acid + CoA + H+ in the cytosol. Hydrolysis of Fatty Acyl Coenzyme A (14:1), encoded by ACOT1.
- H2O + hexanoyl-CoA -> CoA + H+ + hexanoic acid in the cytosol. Formation of Hexanoic Acid, no gene assigned. PMID 8371066. Closed in the default model.
- H+ + hexanoic acid + NADPH + O2 -> H2O + NADP+ + 5-Hydroxyhexanoic Acid in the cytosol. Formation of 5-Hydroxy-Hexanoate, no gene assigned. PMID 8371066. Closed in the default model.
- H+ + NADPH + O2 + octanoic acid -> H2O + NADP+ + 7-Hydroxy-Octanoate in the cytosol. Formation of 7-Hydroxy-Octanoate, no gene assigned. PMID 8799296, 2094705. Closed in the default model.
- butyryl-CoA + CO2 -> H+ + Ethylmalonyl Coenzyme A in the cytosol. Formation of Ethylmalonyl Coa, no gene assigned. PMID 500826, 8283379, 22133302, 8725270. Closed in the default model.
- H2O + Ethylmalonyl Coenzyme A -> CoA + H+ + Ethylmalonic Acid in the cytosol. Formation of Ethylmalonic Acid, no gene assigned. PMID 500826, 8283379, 22133302, 8725270. Closed in the default model.
- Ethylmalonyl Coenzyme A -> Methyl-Succinyl Coenzyme A in the cytosol. Formation of Methyl-Succinyl Coa (EC 1.1.1.27), no gene assigned. PMID 8799296, 2094705. Closed in the default model.
- H2O + Methyl-Succinyl Coenzyme A -> CoA + H+ + Methyl-Succinate in the cytosol. Formation of Methyl-Succinate, no gene assigned. PMID 8799296, 2094705. Closed in the default model.
- FAD + heptadecanoyl-CoA -> FADH2 + Trans-Delta-2-Heptadecanoyl Coenzyme A in the mitochondria. Dehydrogenation of Heptadecanoyl Coa (EC 1.3.8.8), encoded by ACADL.
- H2O + Trans-Delta-2-Heptadecanoyl Coenzyme A -> CoA + H+ + Trans-Delta-2-Heptadecanoic Acid in the mitochondria. Hydrolysis of Heptadecenoyl Coa (EC 3.1.2.2), encoded by ACOT7 or ACOT8 or ACOT13 or ACOT2. PMID 11755680.
- H2O + trans,cis,cis-2,11,14-eicosatrienoyl-CoA -> CoA + H+ + Trans,Cis,Cis-2,11,14-Eicosatrienoic Acid in the cytosol. Hydrolysis of Trans, Cis, Cis-2, 11, 14-Eicosatrienoyl Coenzyme A to Trans, Cis, Cis-2, 11, 14-Eicosatrienoic Acid (EC 3.1.2.2), encoded by ACOT7 or ACOT13 or ACOT11 or ACOT1. PMID 11755680. Closed in the default model.
- FADH2 + Electron Transfer Flavoprotein Oxidized -> FAD + Electron Transfer Flavoprotein Reduced in the mitochondria. Electron Transfer Flavoprotein, encoded by ETFB and ETFA. PMID 3170610, 7601336.
- ubiquinone + Electron Transfer Flavoprotein Reduced -> ubiquinol + Electron Transfer Flavoprotein Oxidized in the mitochondria. Electron Transfer Flavoprotein-Ubiquinone Oxidoreductase (EC 1.5.5.1), encoded by ETFDH. PMID 10444348, 12049629.
- H2O + phytanoyl-CoA -> CoA + H+ + Phytanate in the peroxisome. Peroxisomal Acyl Coenzyme A Thioesterase, encoded by ACOT2. PMID 10944470.
- ATP + CoA + Phytanate -> AMP + phytanoyl-CoA + PPi in the peroxisome. Fatty Acid Activation (C16Br), Peroxisomal, encoded by SLC27A2. PMID 11591435.
Boundary reactions, extracellular, both ways: Cis,Cis-11,14-Eicosadienoic Acid.